Pyrimidine catabolism in Escherichia coli PA5
Subsystem of AGORA2 Escherichia coli PA5, a genome-scale metabolic model of Escherichia coli PA5, version 2.01. It holds 12 reactions and 7 genes.

reaction | equation | compartment | EC | gene rule | PMID
Cytosine Deaminase | cytosine + H2O + H+ => Ammonium + uracil | cytosol | 3.5.4.1 | ECPA5_RS23075 | -
Pyrimidine-Nucleoside Phosphorylase (Uracil) | phosphate + Uridine <=> alpha-D-Ribose 1-phosphate + uracil | cytosol | 2.4.2.2, 2.4.2.3 | ECPA5_RS02890 | -
DUTP Diphosphatase | dUTP + H2O => dUMP + H+ + Diphosphate | cytosol | 3.6.1.-, 3.6.1.23, 3.6.1.9 | ECPA5_RS03995 | -
5-Nucleotidase (dUMP) | dUMP + H2O => Deoxyuridine + phosphate | cytosol | 3.1.3.5, 3.1.3.89 | ECPA5_RS22360 or ECPA5_RS08440 | -
5-Methylcytosine aminohydrolase | 5-Methylcytosine + H2O + H+ => Ammonium + Thymine | cytosol | 3.5.4.1 | ECPA5_RS23075 | -
Thymidine Phosphorylase | phosphate + Thymidine <=> 2-Deoxy-D-ribose 1-phosphate + Thymine | cytosol | 2.4.2.2, 2.4.2.4 | ECPA5_RS00285 | -
5-Nucleotidase (UMP) | H2O + UMP => phosphate + Uridine | cytosol | 3.1.3.5 | ECPA5_RS22360 | -
5-Nucleotidase (dCMP) | dCMP + H2O => Deoxycytidine + phosphate | cytosol | 3.1.3.5, 3.1.3.89 | ECPA5_RS22360 | -
Deoxycytidine Deaminase | Deoxycytidine + H2O + H+ => Deoxyuridine + Ammonium | cytosol | 3.5.4.5 | ECPA5_RS11335 | -
5-Nucleotidase (CMP) | CMP + H2O => Cytidine + phosphate | cytosol | 3.1.3.5, 3.1.3.91 | ECPA5_RS22360 | -
Cytidine Deaminase | Cytidine + H2O + H+ => Ammonium + Uridine | cytosol | 3.5.4.5 | ECPA5_RS11335 | -
5-Nucleotidase (dTMP) | dTMP + H2O => phosphate + Thymidine | cytosol | 3.1.3.35, 3.1.3.5, 3.1.3.89 | ECPA5_RS22360 | -

Genes: ECPA5_RS23075, ECPA5_RS11335, ECPA5_RS03995, ECPA5_RS22360, ECPA5_RS08440, ECPA5_RS02890, ECPA5_RS00285